AGORA2 Mycobacterium abscessus 5S 1212: Purine catabolism
Organism: Mycobacterium abscessus 5S 1212
14 reactions and 15 genes.
Reactions are grouped by the subsystem they have in other AGORA2 strains.

- 5-amino-1-(5-phospho-D-ribosyl)imidazole-4-carboxylate + H+ → 5-amino-1-(5-phospho-D-ribosyl)imidazole + CO2 in the cytoplasm. 5aizc decarboxylase (EC 4.1.1.21), encoded by (HJ86_RS12670 and HJ86_RS12675) or HJ86_RS12670 or HJ86_RS12675.
- Adenosine + H2O + H+ → Inosine + Ammonium in the cytoplasm. Adenosine Deaminase (EC 3.5.4.4), encoded by HJ86_RS12395.
- Inosine + phosphate ⇌ Hypoxanthine + alpha-D-Ribose 1-phosphate in the cytoplasm. Purine-Nucleoside Phosphorylase (Inosine) (EC 2.4.2.1, 2.4.2.15), encoded by HJ86_RS12445.
- Deoxyinosine + phosphate ⇌ 2-Deoxy-D-ribose 1-phosphate + Hypoxanthine in the cytoplasm. Purine-Nucleoside Phosphorylase (Deoxyinosine) (EC 2.4.2.1, 2.4.2.4), encoded by HJ86_RS12445.
- 2-deoxyadenosine + phosphate ⇌ 2-Deoxy-D-ribose 1-phosphate + Adenine in the cytoplasm. Purine-Nucleoside Phosphorylase (Deoxyadenosine) (EC 2.4.2.1), encoded by HJ86_RS12445.
- Deoxyguanosine + phosphate ⇌ 2-Deoxy-D-ribose 1-phosphate + Guanine in the cytoplasm. Purine-Nucleoside Phosphorylase (Deoxyguanosine) (EC 2.4.2.1, 2.4.2.4), encoded by HJ86_RS12445.
- Guanine + H2O + H+ → Ammonium + Xanthine in the cytoplasm. Guanine Deaminase (EC 3.5.4.3), encoded by HJ86_RS05960 or HJ86_RS16345 or HJ86_RS16350.
- Diphosphate + Xanthosine 5-phosphate ⇌ 5-Phospho-alpha-D-ribose 1-diphosphate + Xanthine in the cytoplasm. Xanthine phosphoribosyltransferase, reversible (EC 2.4.2.22, 2.4.2.8), encoded by HJ86_RS00950.
- H2O + NAD+ + Xanthine → H+ + NADH + Urate in the cytoplasm. Xanthine:NAD+ Oxidoreductase (EC 1.17.1.4), encoded by HJ86_RS16360 and HJ86_RS16355 and HJ86_RS16360.
- H2O + O2 + Urate → 5-Hydroxyisourate + Hydrogen peroxide in the cytoplasm. urate[c]:oxygen oxidoreductase (EC 1.7.3.3), encoded by HJ86_RS16330 or HJ86_RS00920.
- Guanosine + phosphate ⇌ Guanine + alpha-D-Ribose 1-phosphate in the cytoplasm. Purine-Nucleoside Phosphorylase (Guanosine) (EC 2.4.2.1, 2.4.2.15), encoded by HJ86_RS12445.
- Adenosine + H2O → Adenine + D-ribose in the cytoplasm. adenosine hydrolase (EC 3.2.2.8), encoded by HJ86_RS12205.
- allantoate + H2O ⇌ (-)-Ureidoglycolate + Urea in the cytoplasm. Allantoate amidinohydrolase (EC 3.5.3.4), encoded by HJ86_RS16285.
- Allantoin ⇌ (R)-Allantoin in the cytoplasm. (S)(+)-Allantoin racemase, encoded by HJ86_RS16315.